A KEGG organism pathway
Organism: Burkholderia pseudomallei MSHR346 (Prokaryotes > Bacteria > Betaproteobacteria > Burkholderia)
Derived from the reference map by orthology, which does not show that the pathway is active here.

[Reaction sequence 1]
(1) Triacylglycerol => 1,2-Diacyl-sn-glycerol. Triacylglycerol + H2O <=> 1,2-Diacyl-sn-glycerol + Fatty acid (R02250, EC 3.1.1.3). Catalysed by triacylglycerol lipase: GBP346_B1785, GBP346_B2627.
(2) 1,2-Diacyl-sn-glycerol => 1-Acylglycerol. 1,2-Diacyl-sn-glycerol + H2O <=> 1-Acylglycerol + Fatty acid (R02687, EC 3.1.1.3). Catalysed by triacylglycerol lipase: GBP346_B1785, GBP346_B2627.
(3) 1-Acylglycerol => Glycerol. 1-Acylglycerol + H2O <=> Glycerol + Fatty acid (R01351, EC 3.1.1.23). Catalysed by acylglycerol lipase: GBP346_A3051.

[Further reactions]
  1-Acyl-sn-glycerol 3-phosphate => Phosphatidate. Phosphatidate + CoA <=> 1-Acyl-sn-glycerol 3-phosphate + Acyl-CoA (R02241, EC 2.3.1.51). Catalysed by 1-acyl-sn-glycerol-3-phosphate acyltransferase: GBP346_A0627, GBP346_A3287.
  Glycerol => sn-Glycerol 3-phosphate. ATP + Glycerol <=> ADP + sn-Glycerol 3-phosphate (R00847, EC 2.7.1.30). Catalysed by glycerol kinase: glpK (GBP346_A0655).
  Acyl phosphate + sn-Glycerol 3-phosphate => 1-Acyl-sn-glycerol 3-phosphate. Acyl phosphate + sn-Glycerol 3-phosphate <=> 1-Acyl-sn-glycerol 3-phosphate + Orthophosphate (R12241, EC 2.3.1.275). Catalysed by acyl phosphate:glycerol-3-phosphate acyltransferase: GBP346_A0841.
  1,2-Diacyl-sn-glycerol => Phosphatidate. ATP + 1,2-Diacyl-sn-glycerol <=> ADP + Phosphatidate (R02240, EC 2.7.1.107). Catalysed by diacylglycerol kinase (ATP): GBP346_A1289.
  Digalactosyl-diacylglycerol => 1,2-Diacyl-3-beta-D-galactosyl-sn-glycerol. Digalactosyl-diacylglycerol + H2O <=> 1,2-Diacyl-3-beta-D-galactosyl-sn-glycerol + D-Galactose (R04470, EC 3.2.1.22). Catalysed by alpha-galactosidase: GBP346_B2281.
  1,2-Diacyl-sn-glycerol => 1,2-Diacyl-3-alpha-D-glucosyl-sn-glycerol. UDP-glucose + 1,2-Diacyl-sn-glycerol <=> UDP + 1,2-Diacyl-3-alpha-D-glucosyl-sn-glycerol (R10850, EC 2.4.1.337). Catalysed by 1,2-diacylglycerol 3-alpha-glucosyltransferase/glucuronosyltransferase: GBP346_A1290.
  Glycerone => Glycerone phosphate. Phosphoenolpyruvate + Glycerone <=> Pyruvate + Glycerone phosphate (R01012, EC 2.7.1.121). Catalysed by phosphoenolpyruvate---glycerone phosphotransferase subunit DhaK: GBP346_B3037; phosphoenolpyruvate---glycerone phosphotransferase subunit DhaL: GBP346_B3038.
  D-Glyceraldehyde <=> D-Glycerate. D-Glyceraldehyde + NAD+ + H2O <=> D-Glycerate + NADH + H+ (R01752, EC 1.2.1.3). Catalysed by aldehyde dehydrogenase (NAD+): GBP346_A1075, GBP346_A2256.
  D-Glycerate => 2-Phospho-D-glycerate. D-Glycerate + ATP <=> 2-Phospho-D-glycerate + ADP (R08572, EC 2.7.1.165). Catalysed by glycerate 2-kinase: GBP346_A2439, GBP346_B2837.
  Glycerol <=> D-Glyceraldehyde. Glycerol + NADP+ <=> D-Glyceraldehyde + NADPH + H+ (R01041, EC 1.1.1.2). Catalysed by alcohol dehydrogenase (NADP+): GBP346_A0091.
  Acyl-[acyl-carrier protein] => Acyl phosphate. Acyl-[acyl-carrier protein] + Orthophosphate <=> Acyl phosphate + Acyl-carrier protein (R12240, EC 2.3.1.274). Catalysed by phosphate acyltransferase: plsX (GBP346_A2974).

This pathway is Glycerolipid metabolism - Burkholderia pseudomallei MSHR346.
KEGG pathway bpr00561
Class: Metabolism > Lipid metabolism

[Modules complete in this genome]
  Acylglycerol degradation (M00098)
